One subsystem of 28035.9 (emmamglass/PATHGENN), a genome-scale metabolic model of Staphylococcus lugdunensis: 3 reactions and 1 gene.
The model file names no subsystems; reactions are grouped by the subsystem or pathway that their identifiers have in BiGG, VMH, KEGG or MetaCyc, so a group may be only a fragment of its pathway.
Gene identifiers with a prefix, such as slg:SLGD_00188, appear to be sequence matches in KEGG and can belong to other species.

reaction | equation | compartment | EC | gene rule | PMID
4,4'-Diapophytoene:Fad Oxidoreductase | FADH2 + 4,4'-Diaponeurosporene -> (6E,8E,10E,12E,14E,16E,18E)-2,6,10,15,19,23-hexamethyltetracosa-2,6,8,10,12,14,16,18,22-nonaene + FAD | cytosol | 1.3.8.2 | slg:SLGD_00188 | -
4,4'-Diapophytoene:Fad Oxidoreductase | (6E,8E,10E,12E,14E,16E,18E)-2,6,10,15,19,23-hexamethyltetracosa-2,6,8,10,12,14,16,18,22-nonaene + FADH2 -> FAD + (6E,8E,10E,12E,14E,18E)-2,6,10,15,19,23-hexamethyltetracosa-2,6,8,10,12,14,18,22-octaene | cytosol | 1.3.8.2 | slg:SLGD_00188 | -
4,4'-Diapophytoene:Fad Oxidoreductase | (6E,8E,10E,12E,14E,18E)-2,6,10,15,19,23-hexamethyltetracosa-2,6,8,10,12,14,18,22-octaene + FADH2 -> Dehydrosqualene + FAD | cytosol | 1.3.8.2 | slg:SLGD_00188 | -

Subsystem: staphyloxanthin biosynthesis